One subsystem of Path2Models BMID000000140207, a genome-scale metabolic model of Rickettsia prowazekii (strain Madrid E): 1 reaction and 1 gene.
The model assigns no subsystems; reactions are grouped by the KEGG pathway of their KEGG reaction, so a group may be only a fragment of its pathway. Arrows are two-way because the pipeline did not curate directions.

1. dTDP-6-deoxy-L-talose:NADP+ 4-oxidoreductase, EC 1.1.1.133, 1.1.1.134
   H(+) + dTDP-4-dehydro-6-deoxy-L-mannose(2-) + NADPH ⇌ NADP(+) + dTDP-6-deoxy-beta-L-mannose  (intracellular)
   Genes: RP332

Subsystem: Polyketide sugar unit biosynthesis